One subsystem of Generated by homology with MetaCyc database (JunGeng/Microbiota-D3), a genome-scale metabolic model of Clostridiales bacterium: 4 reactions and 10 genes.

1. fumarase;fumarate hydratase;fumarase C;fumarase A;fumarase B, EC 4.2.1.2
   (S)-malate ⇌ fumarate + H2O  (system)
   Genes: WP_040381899.1
   Rhea 12463; KEGG R01082

2. 2-oxoglutarate synthase;2-oxoglutarate:acceptor oxidoreductase;2-oxoglutarate:ferredoxin oxidoreductase, EC 1.2.7.3
   2-oxoglutarate + coenzyme A + 2 Oxidized-ferredoxins ⇌ CO2 + H+ + 2 Reduced-ferredoxins + succinyl-CoA  (system)
   Genes: WP_008717408.1 or WP_008721915.1 or WP_025483016.1 or WP_025486727.1
   Rhea 17300; KEGG R01197

3. pyruvate synthase;pyruvate:ferredoxin oxidoreductase;pyruvate ferredoxin oxidoreductase;pyruvate-ferredoxin oxidoreductase, EC 1.2.7.1
   coenzyme A + 2 Oxidized-ferredoxins + pyruvate ⇌ acetyl-CoA + CO2 + H+ + 2 Reduced-ferredoxins  (system)
   Genes: WP_008716618.1 or WP_008718218.1
   Rhea 12768; KEGG R01196

4. pyruvate carboxylase, EC 6.4.1.1
   ATP + hydrogencarbonate + pyruvate → ADP + oxaloacetate + H+ + phosphate  (system)
   Genes: WP_008718228.1 or WP_008719696.1 or WP_008726608.1
   Rhea 20845; KEGG R00344

Genes: WP_040381899.1, WP_008717408.1, WP_008721915.1, WP_025483016.1, WP_025486727.1, WP_008716618.1, WP_008718218.1, WP_008718228.1, WP_008719696.1, WP_008726608.1

Subsystem: incomplete reductive TCA cycle